RNA polymerase - Bacillus anthracis Vollum
KEGG pathway banv03020
Organism: Bacillus anthracis Vollum (Prokaryotes > Bacteria > Bacilli > Bacillus)
Genes are placed on KEGG's reference pathway by orthology. The organism may not use every step.
Class: Genetic Information Processing > Transcription

## Genes
rpoB (DJ46_4498): DNA-directed RNA polymerase, beta subunit [K03043; EC 2.7.7.6]
rpoC (DJ46_4499): DNA-directed RNA polymerase, beta' subunit [K03046; EC 2.7.7.6]
rpoA (DJ46_4533): DNA-directed RNA polymerase, alpha subunit [K03040; EC 2.7.7.6]
rpoZ (DJ46_2709): DNA-directed RNA polymerase, omega subunit [K03060; EC 2.7.7.6]
rpoE (DJ46_4233): DNA-directed RNA polymerase subunit delta [K03048]
